Lactobacillus agilis strain UMNLA5 (Tjmoutinho/Lactobacillus): Fructose and mannose metabolism
Organism: Ligilactobacillus agilis
8 reactions and 8 genes.
The model file names no subsystems; reactions are grouped by the subsystem or pathway that their identifiers have in BiGG, VMH, KEGG or MetaCyc, so a group may be only a fragment of its pathway.

reaction | equation | compartment | EC | gene rule | PMID
rxn03886_c: D-sorbitol-6-phosphate:NAD 2-oxidoreductase | NAD + Sorbitol 6-phosphate <=> NADH + H+ + D-fructose-6-phosphate | cytosol | 1.1.1.140 | 1601_._10_._peg_._2145 or 1601_._10_._peg_._2145 | -
rxn02262_c: ATP:6-deoxy-L-galactose 1-phosphotransferase | ATP + L-Fucose <=> ADP + H+ + L-Fucose 1-phosphate | cytosol | 2.7.1.52 | 1601_._10_._peg_._776 | -
rxn00627_c: ATP:D-fructose 1-phosphotransferase | ATP + D-Fructose <=> ADP + H+ + D-fructose-1-phosphate | cytosol | 2.7.1.3 | 1601_._10_._peg_._1749 | -
rxn01492_c: ATP:D-fructose-1-phosphate 6-phosphotransferase | ATP + D-fructose-1-phosphate <=> ADP + H+ + D-fructose-1,6-bisphosphate | cytosol | 2.7.1.56 | 1601_._10_._peg_._776 or 1601_._10_._peg_._1368 | -
rxn01870_c: D-Fructose 1-phosphate D-glyceraldehyde-3-phosphate-lyase | D-fructose-1-phosphate <=> Glycerone-phosphate + D-Glyceraldehyde | cytosol | 4.1.2.13 | 1601_._10_._peg_._1162 | -
rxn01621_c: L-Rhamnulose-1-phosphate lactaldehyde-lyase | L-Rhamnulose 1-phosphate <=> Glycerone-phosphate + L-Lactaldehyde | cytosol | 4.1.2.19 | 1601_._10_._peg_._1347 | -
rxn00780_c: ATP:D-glyceraldehyde 3-phosphotransferase | ATP + D-Glyceraldehyde <=> ADP + H+ + Glyceraldehyde3-phosphate | cytosol | 2.7.1.28 | 1601_._10_._peg_._2189 | -
rxn01329_c: D-Mannose 6-phosphate 1,6-phosphomutase | D-mannose-6-phosphate <=> D-Mannose1-phosphate | cytosol | 5.4.2.8 | 1601_._10_._peg_._880 | -

Genes: 1601_._10_._peg_._2189, 1601_._10_._peg_._776, 1601_._10_._peg_._1368, 1601_._10_._peg_._2145, 1601_._10_._peg_._1749, 1601_._10_._peg_._1162, 1601_._10_._peg_._1347, 1601_._10_._peg_._880